One subsystem of Path2Models BMID000000142813, a genome-scale metabolic model of Borrelia burgdorferi (strain JD1): 1 reaction and 1 gene.
The model assigns no subsystems; reactions are grouped by the KEGG pathway of their KEGG reaction, so a group may be only a fragment of its pathway. Arrows are two-way because the pipeline did not curate directions.

1. Acetyl-CoA:acetyl-CoA C-acetyltransferase, EC 2.3.1.16, 2.3.1.9
   CoA + acetoacetyl-CoA(4-) <=> 2 acetyl-CoA(4-)  (intracellular)
   Genes: BbuJD1_0109
   KEGG R00238

Subsystem: Benzoate degradation